Valine, leucine and isoleucine degradation in Shewanella baltica OS117
Subsystem of Path2Models BMID000000142363, a genome-scale metabolic model of Shewanella baltica OS117. It holds 31 reactions and 25 genes.
The model assigns no subsystems; reactions are grouped by the KEGG pathway of their KEGG reaction, so a group may be only a fragment of its pathway. Arrows are two-way because the pipeline did not curate directions.

1. succinyl-CoA:acetoacetate CoA-transferase (MNXR3946_i), EC 2.8.3.5
   acetoacetate + succinyl-CoA(5-) <=> acetoacetyl-CoA(4-) + succinate(2-)  (intracellular)
   Genes: Sbal117_2973 or Sbal117_2974

2. Acetyl-CoA:acetyl-CoA C-acetyltransferase (MNXR341_i), EC 2.3.1.16, 2.3.1.9
   CoA + acetoacetyl-CoA(4-) <=> 2 acetyl-CoA(4-)  (intracellular)
   Genes: Sbal117_1605

3. (S)-3-hydroxy-3-methylglutaryl-CoA acetoacetate-lyase (acetyl-CoA-forming) (MNXR2984_i), EC 4.1.3.4
   acetoacetate + acetyl-CoA(4-) <=> (3S)-3-hydroxy-3-methylglutaryl-CoA(5-)  (intracellular)
   Genes: Sbal117_2972

4. (S)-3-Hydroxy-3-methylglutaryl-CoA hydro-lyase (trans-3-methylglutaconyl-CoA-forming) (MNXR31881_i), EC 4.2.1.18
   H2O + 3-methylglutaconyl-CoA <=> (3S)-3-hydroxy-3-methylglutaryl-CoA(5-)  (intracellular)
   Genes: Sbal117_2970

5. 3-Methylcrotonoyl-CoA:carbon-dioxide ligase (ADP-forming) (MNXR35990_i), EC 6.4.1.4
   H(+) + ADP + phosphate + 3-methylglutaconyl-CoA <=> ATP + 3-methylbut-2-enoyl-CoA + bicarbonate  (intracellular)
   Genes: Sbal117_2969 or Sbal117_2971

6. 3-Hydroxyisopentyl-CoA hydro-lyase (MNXR5605_i), EC 4.2.1.17
   H2O + 3-methylbut-2-enoyl-CoA <=> 3-hydroxyisovaleryl-CoA  (intracellular)
   Genes: Sbal117_0021 or Sbal117_2899

7. 3-methylbutanoyl-CoA:(acceptor) 2,3-oxidoreductase (MNXR54968_i), EC 1.3.8.4, 1.3.8.7, 1.3.99.10, 1.3.99.3
   H(+) + isovaleryl-CoA + FAD <=> H(+) + FADH2 + 3-methylbut-2-enoyl-CoA  (intracellular)
   Genes: Sbal117_2968

8. (2S,3S)-3-Hydroxy-2-methylbutanoyl-CoA hydro-liase (MNXR1873_i), EC 4.2.1.17
   H2O + 2-methylbut-2-enoyl-CoA <=> (2S,3S)-3-hydroxy-2-methylbutanoyl-CoA(4-)  (intracellular)
   Genes: Sbal117_0021 or Sbal117_2899

9. (2S,3S)-3-hydroxy-2-methylbutanoyl-CoA:NAD+ oxidoreductase (MNXR2909_i), EC 1.1.1.178, 1.1.1.35
   H(+) + NADH(2-) + 2-methylacetoacetyl-CoA(4-) <=> (2S,3S)-3-hydroxy-2-methylbutanoyl-CoA(4-) + NAD(+)  (intracellular)
   Genes: Sbal117_0021 or Sbal117_2899

10. enzyme N6-(dihydrolipoyl)lysine:NAD+ oxidoreductase (MNXR60456_i), EC 1.8.1.4
   H(+) + NADH(2-) + Enzyme N6-(lipoyl)lysine <=> dihydrolipoylprotein + NAD(+)  (intracellular)
   Genes: Sbal117_4070 or Sbal117_2651 or Sbal117_2652 or Sbal117_2343 or Sbal117_2344 or Sbal117_2345 or Sbal117_4071 or Sbal117_4072

11. (S)-2-methylbutanoyl-CoA:enzyme N6-(dihydrolipoyl)lysine S-(2-methylbutanoyl)transferase (MNXR59455_i), EC 2.3.1.168
   dihydrolipoylprotein + 2-methylbutanoyl-CoA <=> CoA + [Dihydrolipoyllysine-residue (2-methylpropanoyl)transferase] S-(2-methylbutanoyl)dihydrolipoyllysine  (intracellular)
   Genes: Sbal117_2343 or Sbal117_2344 or Sbal117_2345 or Sbal117_4070

12. R07604 (MNXR60448_i), EC 1.2.4.4
   H(+) + [Dihydrolipoyllysine-residue (2-methylpropanoyl)transferase] S-(2-methylbutanoyl)dihydrolipoyllysine + Thiamine diphosphate <=> 2-Methyl-1-hydroxybutyl-TPP + Enzyme N6-(lipoyl)lysine  (intracellular)
   Genes: Sbal117_2344 or Sbal117_2345 or Sbal117_2343 or Sbal117_4070

13. R07603 (MNXR60447_i), EC 1.2.4.4
   2 H(+) + (S)-3-methyl-2-oxovalerate + Thiamine diphosphate <=> CO(2) + 2-Methyl-1-hydroxybutyl-TPP  (intracellular)
   Genes: Sbal117_2344 or Sbal117_2345 or Sbal117_2343 or Sbal117_4070

14. R07599 (MNXR60443_i), EC 1.2.4.4
   2 H(+) + 3-methyl-2-oxobutanoate + Thiamine diphosphate <=> CO(2) + 2-Methyl-1-hydroxypropyl-TPP  (intracellular)
   Genes: Sbal117_2344 or Sbal117_2345

15. R07600 (MNXR60444_i), EC 1.2.4.4
   H(+) + [Dihydrolipoyllysine-residue (2-methylpropanoyl)transferase] S-(2-methylpropanoyl)dihydrolipoyllysine + Thiamine diphosphate <=> 2-Methyl-1-hydroxypropyl-TPP + Enzyme N6-(lipoyl)lysine  (intracellular)
   Genes: Sbal117_2344 or Sbal117_2345

16. R07602 (MNXR60446_i), EC 1.2.4.4
   H(+) + [Dihydrolipoyllysine-residue (2-methylpropanoyl)transferase] S-(3-methylbutanoyl)dihydrolipoyllysine + Thiamine diphosphate <=> 3-Methyl-1-hydroxybutyl-TPP + Enzyme N6-(lipoyl)lysine  (intracellular)
   Genes: Sbal117_2344 or Sbal117_2345

17. R07601 (MNXR60445_i), EC 1.2.4.4
   2 H(+) + 4-methyl-2-oxopentanoate + Thiamine diphosphate <=> CO(2) + 3-Methyl-1-hydroxybutyl-TPP  (intracellular)
   Genes: Sbal117_2344 or Sbal117_2345

18. (S)-Methylmalonate semialdehyde:NAD+ oxidoreductase (CoA-propanoylating) (MNXR3609_i), EC 1.2.1.27
   CoA + NAD(+) + (S)-methylmalonate semialdehyde <=> NADH(2-) + CO(2) + propionyl-CoA(4-)  (intracellular)
   Genes: Sbal117_1194 or Sbal117_1606

19. (3R)-beta-leucine:NAD+ oxidoreductase(deaminating) (MNXR15507_i), EC 1.4.1.9
   H2O + (3R)-beta-leucine zwitterion + NAD(+) <=> H(+) + NADH(2-) + NH4(+) + 3-oxo-4-methylpentanoate  (intracellular)
   Genes: Sbal117_2619

20. L-leucine:NAD+ oxidoreductase (deaminating) (MNXR5732_i), EC 1.4.1.9
   H(+) + NADH(2-) + NH4(+) + 4-methyl-2-oxopentanoate <=> L-leucine zwitterion + H2O + NAD(+)  (intracellular)
   Genes: Sbal117_2619 or Sbal117_4210

21. L-Leucine:2-oxoglutarate aminotransferase (MNXR31792_i), EC 2.6.1.42, 2.6.1.6, 2.6.1.67
   4-methyl-2-oxopentanoate + L-glutamate <=> L-leucine zwitterion + 2-oxoglutarate  (intracellular)
   Genes: Sbal117_4210 or Sbal117_2619

22. L-Valine:2-oxoglutarate aminotransferase (MNXR32586_i), EC 2.6.1.42, 2.6.1.6
   3-methyl-2-oxobutanoate + L-glutamate <=> L-valine zwitterion + 2-oxoglutarate  (intracellular)
   Genes: Sbal117_4210 or Sbal117_2358 or Sbal117_2619

23. L-Isoleucine:2-oxoglutarate aminotransferase (MNXR31743_i), EC 2.6.1.42, 2.6.1.67
   2-oxoglutarate + L-isoleucine zwitterion <=> (S)-3-methyl-2-oxovalerate + L-glutamate  (intracellular)
   Genes: Sbal117_4210 or Sbal117_2619

24. L-Isoleucine:oxygen oxidoreductase (deaminating) (MNXR5949_i), EC 1.4.3.2
   H2O + L-isoleucine zwitterion + dioxygen <=> NH4(+) + hydrogen peroxide + (S)-3-methyl-2-oxovalerate  (intracellular)
   Genes: Sbal117_4210

25. L-Valine:NAD+ oxidoreductase(deaminating) (MNXR14818_i), EC 1.4.1.23, 1.4.1.9
   H(+) + NADH(2-) + NH4(+) + 3-methyl-2-oxobutanoate <=> L-valine zwitterion + H2O + NAD(+)  (intracellular)
   Genes: Sbal117_2619 or Sbal117_2358 or Sbal117_4210

26. 3-Hydroxy-2-methylpropanoate:NAD+ oxidoreductase (MNXR2960_i), EC 1.1.1.31, 1.1.1.35
   3-hydroxy-2-isobutyrate + NAD(+) <=> H(+) + NADH(2-) + (S)-methylmalonate semialdehyde  (intracellular)
   Genes: Sbal117_0021 or Sbal117_2899

27. (S)-Methylmalonate semialdehyde:NAD+ oxidoreductase (MNXR15472_i), EC 1.2.1.3
   H2O + NAD(+) + (S)-methylmalonate semialdehyde <=> 2 H(+) + NADH(2-) + methylmalonate(2-)  (intracellular)
   Genes: Sbal117_0350

28. L-Alanine:3-oxopropanoate aminotransferase (MNXR6030_i), EC 2.6.1.18
   L-alanine zwitterion + (S)-methylmalonate semialdehyde <=> (S)-3-aminoisobutyric acid zwitterion + pyruvate  (intracellular)
   Genes: Sbal117_1195

29. 2-methylpropanoyl-CoA:enzyme N6-(dihydrolipoyl)lysine S-(2-methylpropanoyl)transferase (MNXR15106_i), EC 2.3.1.168
   dihydrolipoylprotein + isobutyryl-CoA <=> CoA + [Dihydrolipoyllysine-residue (2-methylpropanoyl)transferase] S-(2-methylpropanoyl)dihydrolipoyllysine  (intracellular)
   Genes: Sbal117_2343

30. 3-methylbutanoyl-CoA:enzyme N6-(dihydrolipoyl)lysine S-(3-methylbutanoyl)transferase (MNXR15557_i), EC 2.3.1.168
   dihydrolipoylprotein + isovaleryl-CoA <=> CoA + [Dihydrolipoyllysine-residue (2-methylpropanoyl)transferase] S-(3-methylbutanoyl)dihydrolipoyllysine  (intracellular)
   Genes: Sbal117_2343

31. (S)-3-Hydroxyisobutyryl-CoA hydro-lyase (MNXR32870_i), EC 4.2.1.17
   H2O + methacrylyl-CoA <=> (S)-3-hydroxyisobutyryl-CoA  (intracellular)
   Genes: Sbal117_0021 or Sbal117_2899

Genes: Sbal117_4070, Sbal117_2651, Sbal117_2652, Sbal117_2343, Sbal117_2344, Sbal117_2345, Sbal117_4071, Sbal117_4072, Sbal117_1605, Sbal117_2972, Sbal117_2973, Sbal117_2974, Sbal117_2619, Sbal117_2970, Sbal117_2969, Sbal117_2971, Sbal117_0021, Sbal117_2899, Sbal117_2968, Sbal117_4210, Sbal117_2358, Sbal117_0350, Sbal117_1194, Sbal117_1606, Sbal117_1195